Sulfur metabolism in an organism or community that the file does not name
Subsystem of Pseudomonas_SEED_model (gregmedlock/psy_recon), a genome-scale metabolic model of an organism or community that the file does not name. It holds 4 reactions and 5 genes.
The model file names no subsystems; reactions are grouped by the subsystem or pathway that their identifiers have in BiGG, VMH, KEGG or MetaCyc, so a group may be only a fragment of its pathway.

1. thiosulfate:cyanide sulfurtranserase (rxn01416_c0), EC 2.8.1.1
   HCN + H2S2O3 ⇌ H+ + Sulfite + Thiocyanate  (cytosol_0)
   Genes: PSPTO_0548

2. hydrogen-sulfide:NADP+ oxidoreductase (rxn00623_c0), EC 1.8.1.2, 1.8.2.2
   3 H2O + 3 NADP + H2S ⇌ 3 NADPH + 3 H+ + Sulfite  (cytosol_0)
   Genes: PSPTO_2730 and unknown gene

3. adenosine 3 5 bisphosphate sulfite oxidized thioredoxin oxidoreductase 3 phosphoadenosine 5 phosphosulfate forming (rxn05239_c0), EC 1.8.4.8
   3-phosphoadenylylsulfate + trdrd → Adenosine 3-5-bisphosphate + H+ + Sulfite + trdox  (cytosol_0)
   Genes: unknown gene and PSPTO_2280

4. FMNH2-dependent monooxygenase (methanesulfonate) (rxn08468_c0), EC 1.14.14.34
   O2 + FMNH2 + methanesulfonate → H2O + FMN + Formaldehyde + H+ + Sulfite  (cytosol_0)
   Genes: PSPTO_3466 or PSPTO_1795